iCTH741 (maranasgroup/iCTH669): Central Metabolism
Organism: an organism or community that the file does not name
3 reactions and 15 genes.
The model file names no subsystems; reactions are grouped by the subsystem or pathway that their identifiers have in BiGG, VMH, KEGG or MetaCyc, so a group may be only a fragment of its pathway.

1. Pyruvate,phosphate dikinase. (PPDK), EC 2.7.9.1, 2.7.9.2
   AMP_c + 2 H plus c + Phosphoenolpyruvate_c + PPi_c -> ATP_c + Phosphate_c + Pyruvate_c  (cytosol)
   Genes: CLO1313_RS04850_CDS_1 [CLO1313_RS04850]

2. Pyruvate-ferredoxin oxidoreductase (POR), EC 1.2.7.1, 1.2.7.-
   CoA_c + 2 Oxidizedferredoxin_c + Pyruvate_c -> Acetyl CoA c + CO2_c + 2 Reducedferredoxin_c + H plus c  (cytosol)
   Genes: CLO1313_RS00125_CDS_1 [CLO1313_RS00125] or CLO1313_RS01945_CDS_1 [CLO1313_RS01945] or CLO1313_RS03485_CDS_1 [CLO1313_RS03485] or CLO1313_RS00130_CDS_1 [CLO1313_RS00130] or CLO1313_RS01950_CDS_1 [CLO1313_RS01950] or CLO1313_RS00120_CDS_1 [CLO1313_RS00120] or CLO1313_RS01940_CDS_1 [CLO1313_RS01940] or CLO1313_RS00115_CDS_1 [CLO1313_RS00115] or CLO1313_RS01935_CDS_1 [CLO1313_RS01935] or CLO1313_RS06860_CDS_1 [CLO1313_RS06860] or CLO1313_RS06870_CDS_1 [CLO1313_RS06870]

3. 1,3-propanediol dehydrogenase (13PPDH), EC 1.1.1.202
   3 Hydroxypropanal c + H plus c + NADH_c -> 1 3 Propanediol c + NAD_c  (cytosol)
   Genes: CLO1313_RS09240_CDS_1 [CLO1313_RS09240] or CLO1313_RS00860_CDS_1 [CLO1313_RS00860] or CLO1313_RS10800_CDS_1 [CLO1313_RS10800]